10-cis-heptadecenoyl-CoA degradation (yeast) in an organism or community that the file does not name
Subsystem of filtered-Reactions.tbl (DriesClose/Validation-PaRMMoSaHN), a genome-scale metabolic model of an organism or community that the file does not name. It holds 19 reactions and 1 gene.

reaction | equation | compartment | EC | gene rule | PMID
Succinyl-CoA:acetyl-CoA C-acyltransferase | CoA + 3-Oxoadipyl-CoA => Acetyl-CoA + Succinyl-CoA | cytosol | 2.3.1.9, 2.3.1.16 | KDHFCO_04870 | -
acetyl-CoA:propanoyl-CoA 2-C-acetyltransferase | Acetyl-CoA + Propionyl-CoA <=> CoA + 2-Methylacetoacetyl-CoA | cytosol | 2.3.1.9, 2.3.1.16 | KDHFCO_04870 | -
butanoyl-CoA:acetyl-CoA C-butanoyltransferase | Acetyl-CoA + Butyryl-CoA <=> CoA + 3-Oxohexanoyl-CoA | cytosol | 2.3.1.9, 2.3.1.16 | KDHFCO_04870 | -
Octanoyl-CoA:acetyl-CoA C-acyltransferase | Acetyl-CoA + Octanoyl-CoA <=> CoA + 3-Oxodecanoyl-CoA | cytosol | 2.3.1.9, 2.3.1.16 | KDHFCO_04870 | -
myristoyl-CoA:acetylCoA C-myristoyltransferase | Acetyl-CoA + Myristoyl-CoA <=> CoA + 3-Oxopalmitoyl-CoA | cytosol | 2.3.1.9, 2.3.1.16 | KDHFCO_04870 | -
Decanoyl-CoA:acetyl-CoA C-acyltransferase | Acetyl-CoA + Decanoyl-CoA <=> CoA + 3-Oxododecanoyl-CoA | cytosol | 2.3.1.9, 2.3.1.16 | KDHFCO_04870 | -
Hexanoyl-CoA:acetyl-CoA C-acyltransferase | Acetyl-CoA + Hexanoyl-CoA <=> CoA + 3-Oxooctanoyl-CoA | cytosol | 2.3.1.9, 2.3.1.16 | KDHFCO_04870 | -
rxn03796 | CoA + Benzoyl acetyl-CoA <=> H+ + Acetyl-CoA + Benzoyl-CoA | cytosol | 2.3.1.9, 2.3.1.16 | KDHFCO_04870 | -
Acyl-CoA:acetyl-CoA C-acyltransferase | Acetyl-CoA + Acyl-CoA <=> CoA + 3-Oxoacyl-CoA | cytosol | 2.3.1.9, 2.3.1.16 | KDHFCO_04870 | -
Lauroyl-CoA:acetyl-CoA C-acyltransferase | Acetyl-CoA + Lauroyl-CoA <=> CoA + 3-Oxotetradecanoyl-CoA | cytosol | 2.3.1.9, 2.3.1.16 | KDHFCO_04870 | -
rxn07681 | Acetyl-CoA + OPC6-CoA <=> CoA + 3-Oxo-OPC8-CoA | cytosol | 2.3.1.9, 2.3.1.16 | KDHFCO_04870 | -
rxn07685 | Acetyl-CoA + OPC4-CoA <=> CoA + 3-Oxo-OPC6-CoA | cytosol | 2.3.1.9, 2.3.1.16 | KDHFCO_04870 | -
rxn07689 | Acetyl-CoA + (+)-7-Isojasmonic acid CoA <=> CoA + 3-Oxo-OPC4-CoA | cytosol | 2.3.1.9, 2.3.1.16 | KDHFCO_04870 | -
rxn07727 | Acetyl-CoA + (4Z,7Z,10Z,13Z,16Z,19Z)-Docosahexaenoyl-CoA <=> CoA + (6Z,9Z,12Z,15Z,18Z,21Z)-3-Oxotetracosahexa-6,9,12,15,18,21-enoyl-CoA | cytosol | 2.3.1.9, 2.3.1.16 | KDHFCO_04870 | -
rxn07743 | Acetyl-CoA + (4Z,7Z,10Z,13Z,16Z)-Docosapentaenoyl-CoA <=> CoA + (6Z,9Z,12Z,15Z,18Z)-3-Oxotetracosapenta-6,9,12,15,18-enoyl-CoA | cytosol | 2.3.1.9, 2.3.1.16 | KDHFCO_04870 | -
7-methyl-3-oxo-6-octenoyl-CoA:acetyl-CoA C-acyltransferase | CoA + 7-Methyl-3-oxo-6-octenoyl-CoA <=> Acetyl-CoA + 5-Methylhex-4-enoyl-CoA | cytosol | 2.3.1.9, 2.3.1.16 | KDHFCO_04870 | -
3-methylcrotonyl-CoA:acetyl-CoA C-acyltransferase | CoA + 5-Methyl-3-oxo-4-hexenoyl-CoA <=> H+ + Acetyl-CoA + Dimethylacryloyl-CoA | cytosol | 2.3.1.9, 2.3.1.16 | KDHFCO_04870 | -
acetyl-CoA C-acyltransferase, putative / 3-ketoacyl-CoA thiolase, putative | CoA + 3alpha,7alpha-Dihydroxy-5beta-24-oxocholestanoyl-CoA => Propionyl-CoA + Chenodeoxyglycocholoyl-CoA | cytosol | 2.3.1.9, 2.3.1.16 | KDHFCO_04870 | -
3-ketoacyl-CoA thiolase | CoA + 3-Oxostearoyl-CoA => H+ + Acetyl-CoA + Palmitoyl-CoA | cytosol | 2.3.1.9, 2.3.1.16 | KDHFCO_04870 | -